SRR9275274.asm1 (Gibbons-Lab/2021_microbiome_course_data): Membrane Lipid Metabolism
Organism: an organism or community that the file does not name
15 reactions and 12 genes.
The model file names no subsystems; reactions are grouped by the subsystem or pathway that their identifiers have in BiGG, VMH, KEGG or MetaCyc, so a group may be only a fragment of its pathway.

1. Acetyl-CoA carboxylase, EC 6.4.1.2
   Acetyl-CoA + ATP + Bicarbonate -> ADP + H+ + Malonyl CoA + Phosphate  (cytosol)
   Genes: k141_23_62 or k141_85_35 or k141_89_107 or k141_89_109 or (k141_85_35 and k141_85_37) or (k141_85_35 and k141_89_109) or (k141_85_35 and k141_89_288) or (k141_85_36 and k141_89_107)

2. Malonyl-CoA-ACP transacylase, EC 2.3.1.-, 2.3.1.0, 2.3.1.39, 2.3.1.85, 2.3.1.86
   Acyl carrier protein + Malonyl CoA <-> Coenzyme A + Malonyl-[acyl-carrier protein]  (cytosol)
   Genes: k141_37_54 or (k141_30_143 and k141_37_54)

3. Acyl-CoA dehydrogenase (hexanoyl-CoA), EC 1.3.99.3
   Flavin adenine dinucleotide oxidized + Hexanoyl-CoA (n-C6:0CoA) <-> Flavin adenine dinucleotide reduced + Trans-Hex-2-enoyl-CoA  (cytosol)
   Genes: k141_89_332

4. Acyl-CoA dehydrogenase (octanoyl-CoA), EC 1.3.3.6, 1.3.8.7, 1.3.8.8, 1.3.99.-, 1.3.99.3
   Flavin adenine dinucleotide oxidized + Octanoyl-CoA (n-C8:0CoA) <-> Flavin adenine dinucleotide reduced + Trans-Oct-2-enoyl-CoA  (cytosol)
   Genes: k141_89_332

5. Acyl-CoA dehydrogenase (decanoyl-CoA), EC 1.3.99.3
   Decanoyl-CoA (n-C10:0CoA) + Flavin adenine dinucleotide oxidized <-> Trans-Dec-2-enoyl-CoA + Flavin adenine dinucleotide reduced  (cytosol)
   Genes: k141_89_332

6. Acyl-CoA dehydrogenase (dodecanoyl-CoA), EC 1.3.3.6, 1.3.8.7, 1.3.8.8, 1.3.99.-, 1.3.99.3
   Dodecanoyl-CoA (n-C12:0CoA) + Flavin adenine dinucleotide oxidized <-> Trans-Dodec-2-enoyl-CoA + Flavin adenine dinucleotide reduced  (cytosol)
   Genes: k141_89_332

7. Acyl-CoA dehydrogenase (tetradecanoyl-CoA), EC 1.3.3.6, 1.3.8.7, 1.3.8.8, 1.3.8.9, 1.3.99.-, 1.3.99.3
   Flavin adenine dinucleotide oxidized + Tetradecanoyl-CoA (n-C14:0CoA) <-> Flavin adenine dinucleotide reduced + Trans-Tetradec-2-enoyl-CoA  (cytosol)
   Genes: k141_89_332

8. 3-cis-2-trans-enoyl-CoA isomerase, EC 5.3.3.8
   Tetradecenoyl-CoA (n-C14:1CoA) <-> Trans-Tetradec-2-enoyl-CoA  (cytosol)

9. Acyl-CoA dehydrogenase (hexadecanoyl-CoA), EC 1.3.3.6, 1.3.8.7, 1.3.8.8, 1.3.8.9, 1.3.99.-, 1.3.99.3
   Flavin adenine dinucleotide oxidized + Palmitoyl-CoA (n-C16:0CoA) <-> Flavin adenine dinucleotide reduced + Trans-Hexadec-2-enoyl-CoA  (cytosol)
   Genes: k141_89_332

10. Acyl-CoA dehydrogenase (octadecanoyl-CoA)
   Flavin adenine dinucleotide oxidized + Stearoyl-CoA (n-C18:0CoA) <-> Flavin adenine dinucleotide reduced + Trans-Octadec-2-enoyl-CoA  (cytosol)
   Genes: k141_89_332

11. Acetyl-CoA C-acyltransferase (3-oxovaleryl-CoA)
   Acetyl-CoA + Propanoyl-CoA <-> 3-Ocopentanoyl-CoA + Coenzyme A  (cytosol)

12. 3-hydroxyacyl-CoA dehydrogenase (3-hydroxyacyl-CoA dehydrogenase (3-oxovaleryl-CoA))
   3-Ocopentanoyl-CoA + H+ + Nicotinamide adenine dinucleotide - reduced <-> 3-Hydroxypentoyl-CoA + Nicotinamide adenine dinucleotide  (cytosol)

13. Acetyl-CoA C-acyltransferase (butanoyl-CoA) (r), EC 2.3.1.16, 2.3.1.9
   Acetyl-CoA + Butanoyl-CoA <-> 3-Oxohexanoyl-CoA + Coenzyme A  (cytosol)

14. Acyl-CoA dehydrogenase (butanoyl-CoA), EC 1.3.3.6, 1.3.8.1, 1.3.8.7, 1.3.99.-, 1.3.99.3
   Butanoyl-CoA + Flavin adenine dinucleotide oxidized -> Crotonoyl-CoA + Flavin adenine dinucleotide reduced  (cytosol)
   Genes: k141_89_332

15. Acyl-CoA dehydrogenase (butanoyl-CoA)
   Crotonoyl-CoA + Flavin adenine dinucleotide reduced -> Butanoyl-CoA + Flavin adenine dinucleotide oxidized  (cytosol)
   Genes: k141_89_329 or k141_89_330 or k141_89_332

Genes: k141_23_62, k141_85_35, k141_89_107, k141_89_109, k141_85_37, k141_89_288, k141_85_36, k141_89_332, k141_89_329, k141_89_330, k141_37_54, k141_30_143